Cardiolipin Biosynthesis CL(a-13:0/18:2(9Z,11Z)/i-18:0/a-17:0)[rac] (SMP0537844)

Organism: Bos taurus
Category: Metabolite Pathway / Metabolic
Propagated by homology from SMP0352773

Description:
Cardiolipin (CL) is an important component of the inner mitochondrial membrane where it constitutes about 20% of the total lipid composition. It is essential for the optimal function of numerous enzymes that are involved in mitochondrial energy metabolism (Wikipedia). Cardiolipin biosynthesis occurs mainly in the mitochondria, but there also exists an alternative synthesis route for CDP-diacylglycerol that takes place in the endoplasmic reticulum. This second route may supplement this pathway. All membrane-localized enzymes are coloured dark green in the image. First, dihydroxyacetone phosphate (or glycerone phosphate) from glycolysis is used by the cytosolic enzyme glycerol-3-phosphate dehydrogenase [NAD(+)] to synthesize sn-glycerol 3-phosphate. Second, the mitochondrial outer membrane enzyme glycerol-3-phosphate acyltransferase esterifies an acyl-group to the sn-1 position of sn-glycerol 3-phosphate to form 1-acyl-sn-glycerol 3-phosphate (lysophosphatidic acid or LPA). Third, the enzyme 1-acyl-sn-glycerol-3-phosphate acyltransferase converts LPA into phosphatidic acid (PA or 1,2-diacyl-sn-glycerol 3-phosphate) by esterifying an acyl-group to the sn-2 position of the glycerol backbone. PA is then transferred to the inner mitochondrial membrane to continue cardiolipin synthesis. Fourth, magnesium-dependent phosphatidate cytidylyltransferase catalyzes the conversion of PA into CDP-diacylglycerol. Fifth, CDP-diacylglycerol--glycerol-3-phosphate 3-phosphatidyltransferase synthesizes phosphatidylglycerophosphate (PGP). Sixth, phosphatidylglycerophosphatase and protein-tyrosine phosphatase dephosphorylates PGP to form phosphatidylglycerol (PG). Last, cardiolipin synthase catalyzes the synthesis of cardiolipin by transferring a phosphatidyl group from a second CDP-diacylglycerol to PG. It requires a divalent metal cation cofactor.

Reactions among these elements:
1. Dihydroxyacetone phosphate + NADH => Glycerol 3-phosphate + NAD; enzyme: Glycerol-3-phosphate dehydrogenase [NAD(+)], cytoplasmic (GPD1)
2. Anteisotridecanoyl-CoA + Glycerol 3-phosphate => Coenzyme A + LysoPA(a-13:0/0:0); enzyme: Glycerol-3-phosphate acyltransferase
3. LysoPA(a-13:0/0:0) + (9Z,11Z)-Octadecadienoyl-CoA => PA(a-13:0/18:2(9Z,11Z)) + Coenzyme A; enzyme: 1-Acyl-sn-glycerol-3-phosphate acyltransferase epsilon
4. Cytidine triphosphate + PA(a-13:0/18:2(9Z,11Z)) => Pyrophosphate + CDP-DG(a-13:0/18:2(9Z,11Z)); enzyme: Phosphatidate cytidylyltransferase 2
5. CDP-DG(a-13:0/18:2(9Z,11Z)) + Glycerol 3-phosphate => PGP(a-13:0/18:2(9Z,11Z)) + Cytidine monophosphate; enzyme: CDP-diacylglycerol--glycerol-3-phosphate 3-phosphatidyltransferase, mitochondrial

Proteins:
Glycerol-3-phosphate dehydrogenase [NAD(+)], cytoplasmic (GPD1, Q5EA88); Glycerol-3-phosphate dehydrogenase [NAD(+)], cytoplasmic (GPD1, Q2HJE6); Phosphatidate cytidylyltransferase 2 (CDS2, A0JNC1); CDP-diacylglycerol--glycerol-3-phosphate 3-phosphatidyltransferase, mitochondrial (PGS1, Q2KJ28); Glycerol-3-phosphate acyltransferase; 1-Acyl-sn-glycerol-3-phosphate acyltransferase epsilon; Phosphatidylglycerophosphatase and protein-tyrosine phosphatase 1; Cardiolipin synthase

Genes in the diagram:
GPAM, AGPAT4, PTPMT1, CRLS1

Metabolites:
(9Z,11Z)-Octadecadienoyl-CoA; Anteisotridecanoyl-CoA; CDP-DG(a-13:0/18:2(9Z,11Z)); CDP-DG(i-18:0/a-17:0); Coenzyme A; Cytidine monophosphate; Cytidine triphosphate; Dihydroxyacetone phosphate; Glycerol 3-phosphate; Hydrogen Ion; LysoPA(a-13:0/0:0); NAD; NADH; PA(a-13:0/18:2(9Z,11Z)); PG(16:0/16:0); PGP(a-13:0/18:2(9Z,11Z)); Phosphate; Pyrophosphate; Water

References:
PMID 16305752, PMID 16276094, PMID 19393038